Pathway: Microbial metabolism in diverse environments - Gordonia sp. 135 (part 1 of 3)
KEGG pathway god01120
Organism: Gordonia sp. 135 (Prokaryotes > Bacteria > Actinomycetota > Gordonia)
Projected from a reference pathway through KEGG orthologs, so not all of it need apply to this organism.
Only part of this genome's gene assignments is listed here.
Class: Pathway map

Pentose phosphate pathway (Pentose phosphate cycle) (module M00004, complete in this genome)
1) beta-D-Glucose 6-phosphate <=> D-Glucono-1,5-lactone 6-phosphate. beta-D-Glucose 6-phosphate + NADP+ <=> D-Glucono-1,5-lactone 6-phosphate + NADPH + H+ (R02736, EC 1.1.1.363, 1.1.1.49). Catalysed by glucose-6-phosphate 1-dehydrogenase: GKZ92_12205. Alternatively: beta-D-Glucose 6-phosphate + NAD+ <=> D-Glucono-1,5-lactone 6-phosphate + NADH + H+ (R10907, EC 1.1.1.363). Catalysed by glucose-6-phosphate 1-dehydrogenase: GKZ92_12205.
2) D-Glucono-1,5-lactone 6-phosphate <=> 6-Phospho-D-gluconate. D-Glucono-1,5-lactone 6-phosphate + H2O <=> 6-Phospho-D-gluconate (R02035, EC 3.1.1.31). Catalysed by 6-phosphogluconolactonase: pgl (GKZ92_12215).
3) 6-Phospho-D-gluconate <=> D-Ribulose 5-phosphate. 6-Phospho-D-gluconate + NADP+ <=> D-Ribulose 5-phosphate + CO2 + NADPH + H+ (R01528, EC 1.1.1.44). Catalysed by 6-phosphogluconate dehydrogenase: gndA (GKZ92_10460). Alternatively: 6-Phospho-D-gluconate + NAD+ <=> D-Ribulose 5-phosphate + CO2 + NADH + H+ (R10221, EC 1.1.1.343). Catalysed by 6-phosphogluconate dehydrogenase: gndA.
4) D-Ribulose 5-phosphate <=> D-Xylulose 5-phosphate (R01529, EC 5.1.3.1). Catalysed by ribulose-phosphate 3-epimerase: rpe (GKZ92_12295).
5) From the product of step 3: D-Ribulose 5-phosphate <=> D-Ribose 5-phosphate. D-Ribose 5-phosphate <=> D-Ribulose 5-phosphate (R01056, EC 5.3.1.6). Catalysed by ribose 5-phosphate isomerase B: GKZ92_13965.
6) D-Ribose 5-phosphate + D-Xylulose 5-phosphate <=> Sedoheptulose 7-phosphate + D-Glyceraldehyde 3-phosphate. Sedoheptulose 7-phosphate + D-Glyceraldehyde 3-phosphate <=> D-Ribose 5-phosphate + D-Xylulose 5-phosphate (R01641, EC 2.2.1.1). Catalysed by transketolase: GKZ92_12195.
7) Sedoheptulose 7-phosphate + D-Glyceraldehyde 3-phosphate <=> D-Erythrose 4-phosphate + D-Fructose 6-phosphate (R08575, EC 2.2.1.2). Catalysed by transaldolase: tal (GKZ92_12200).
8) D-Erythrose 4-phosphate + D-Xylulose 5-phosphate <=> D-Fructose 6-phosphate + D-Glyceraldehyde 3-phosphate. D-Fructose 6-phosphate + D-Glyceraldehyde 3-phosphate <=> D-Erythrose 4-phosphate + D-Xylulose 5-phosphate (R01067, EC 2.2.1.1). Catalysed by transketolase: GKZ92_12195.
9) D-Fructose 6-phosphate <=> alpha-D-Glucose 6-phosphate. alpha-D-Glucose 6-phosphate <=> D-Fructose 6-phosphate (R13199, EC 5.3.1.9). Catalysed by glucose-6-phosphate isomerase: GKZ92_06455.
10) alpha-D-Glucose 6-phosphate <=> beta-D-Glucose 6-phosphate (R02739, EC 5.3.1.9). Catalysed by glucose-6-phosphate isomerase: GKZ92_06455.

Ectoine biosynthesis, aspartate => ectoine (module M00033, complete in this genome)
1) L-Aspartate <=> 4-Phospho-L-aspartate. ATP + L-Aspartate <=> ADP + 4-Phospho-L-aspartate (R00480, EC 2.7.2.4). Catalysed by aspartate kinase: GKZ92_02120.
2) 4-Phospho-L-aspartate <=> L-Aspartate 4-semialdehyde. L-Aspartate 4-semialdehyde + Orthophosphate + NADP+ <=> 4-Phospho-L-aspartate + NADPH + H+ (R02291, EC 1.2.1.11). Catalysed by aspartate-semialdehyde dehydrogenase: GKZ92_02125.
3) L-Aspartate 4-semialdehyde <=> L-2,4-Diaminobutanoate. L-Glutamate + L-Aspartate 4-semialdehyde <=> 2-Oxoglutarate + L-2,4-Diaminobutanoate (R06977, EC 2.6.1.76). Catalysed by diaminobutyrate-2-oxoglutarate transaminase: ectB (GKZ92_13815).
4) L-2,4-Diaminobutanoate <=> N(gamma)-Acetyldiaminobutyrate. L-2,4-Diaminobutanoate + Acetyl-CoA <=> N(gamma)-Acetyldiaminobutyrate + CoA (R06978, EC 2.3.1.178). Catalysed by L-2,4-diaminobutyric acid acetyltransferase: ectA (GKZ92_13810).
5) N(gamma)-Acetyldiaminobutyrate <=> Ectoine. N(gamma)-Acetyldiaminobutyrate <=> H2O + Ectoine (R06979, EC 4.2.1.108). Catalysed by L-ectoine synthase: GKZ92_13820.

Assimilatory sulfate reduction, sulfate => H2S (module M00176, complete in this genome)
1) Sulfate <=> Adenylyl sulfate. ATP + Sulfate <=> Diphosphate + Adenylyl sulfate (R00529, EC 2.7.7.4). Catalysed by bifunctional enzyme CysN/CysC: cysC (GKZ92_04040); sulfate adenylyltransferase subunit 1: GKZ92_15400; sulfate adenylyltransferase subunit 2: cysD (GKZ92_04035), cysD (GKZ92_15395).
2) Adenylyl sulfate <=> 3'-Phosphoadenylyl sulfate. ATP + Adenylyl sulfate <=> ADP + 3'-Phosphoadenylyl sulfate (R00509, EC 2.7.1.25). Catalysed by bifunctional enzyme CysN/CysC: cysC.
3) 3'-Phosphoadenylyl sulfate <=> Sulfite. Thioredoxin + 3'-Phosphoadenylyl sulfate <=> Thioredoxin disulfide + Sulfite + Adenosine 3',5'-bisphosphate (R02021, EC 1.8.4.8). Catalysed by phosphoadenosine phosphosulfate reductase: GKZ92_15390.
4) Sulfite <=> Hydrogen sulfide. Hydrogen sulfide + 3 NADP+ + 3 H2O <=> Sulfite + 3 NADPH + 3 H+ (R00858, EC 1.8.1.2). Catalysed by sulfite reductase (NADPH) flavoprotein alpha-component: GKZ92_06770, GKZ92_08945. Alternatively: Hydrogen sulfide + 6 Oxidized ferredoxin + 3 H2O <=> Sulfite + 6 Reduced ferredoxin + 6 H+ (R00859, EC 1.8.7.1). Catalysed by sulfite reductase (ferredoxin): GKZ92_15385.

Phosphate acetyltransferase-acetate kinase pathway, acetyl-CoA => acetate (module M00579, complete in this genome)
1) Acetyl-CoA <=> Acetyl phosphate. Acetyl-CoA + Orthophosphate <=> CoA + Acetyl phosphate (R00230, EC 2.3.1.8). Catalysed by phosphate acetyltransferase: GKZ92_20885.
2) Acetyl phosphate <=> Acetate. ATP + Acetate <=> ADP + Acetyl phosphate (R00315, EC 2.7.2.1). Catalysed by acetate kinase: GKZ92_20880.

CAM (Crassulacean acid metabolism), dark (module M00168, complete in this genome)
1) Phosphoenolpyruvate + CO2 <=> Oxaloacetate. Orthophosphate + Oxaloacetate <=> H2O + Phosphoenolpyruvate + CO2 (R00345, EC 4.1.1.31). Catalysed by phosphoenolpyruvate carboxylase: GKZ92_12225.
2) Oxaloacetate <=> (S)-Malate. (S)-Malate + NAD+ <=> Oxaloacetate + NADH + H+ (R00342, EC 1.1.1.37). Catalysed by malate dehydrogenase: GKZ92_10370.

Reductive pentose phosphate cycle (Calvin cycle) (module M00165, partly present)
1) CO2 + D-Ribulose 1,5-bisphosphate <=> 3-Phospho-D-glycerate. Reaction R00024.
2) 3-Phospho-D-glycerate <=> 3-Phospho-D-glyceroyl phosphate. ATP + 3-Phospho-D-glycerate <=> ADP + 3-Phospho-D-glyceroyl phosphate (R01512, EC 2.7.2.3). Catalysed by phosphoglycerate kinase: pgk (GKZ92_12240).
3) 3-Phospho-D-glyceroyl phosphate <=> D-Glyceraldehyde 3-phosphate. D-Glyceraldehyde 3-phosphate + Orthophosphate + NAD+ <=> 3-Phospho-D-glyceroyl phosphate + NADH + H+ (R01061, EC 1.2.1.12). Catalysed by glyceraldehyde 3-phosphate dehydrogenase (phosphorylating): gap (GKZ92_12245).
4) D-Glyceraldehyde 3-phosphate <=> Glycerone phosphate (R01015, EC 5.3.1.1). Catalysed by triosephosphate isomerase (TIM): GKZ92_12235.
5) D-Glyceraldehyde 3-phosphate + Glycerone phosphate <=> D-Fructose 1,6-bisphosphate. D-Fructose 1,6-bisphosphate <=> Glycerone phosphate + D-Glyceraldehyde 3-phosphate (R01068, EC 4.1.2.13). Catalysed by fructose-bisphosphate aldolase, class II: fbaA (GKZ92_19285).
6) D-Fructose 1,6-bisphosphate <=> D-Fructose 6-phosphate. D-Fructose 1,6-bisphosphate + H2O <=> D-Fructose 6-phosphate + Orthophosphate (R00762, EC 3.1.3.11). Catalysed by fructose-1,6-bisphosphatase II: glpX (GKZ92_07825).
7) D-Fructose 6-phosphate + D-Glyceraldehyde 3-phosphate <=> D-Erythrose 4-phosphate + D-Xylulose 5-phosphate. Reaction R01067 (GKZ92_12195), as in step 8 of module M00004.
8) D-Erythrose 4-phosphate + Glycerone phosphate <=> Sedoheptulose 1,7-bisphosphate. Sedoheptulose 1,7-bisphosphate <=> Glycerone phosphate + D-Erythrose 4-phosphate (R01829, EC 4.1.2.13). Catalysed by fructose-bisphosphate aldolase, class II: fbaA.
9) From the product of step 7: D-Erythrose 4-phosphate + D-Fructose 6-phosphate <=> Sedoheptulose 7-phosphate + D-Glyceraldehyde 3-phosphate. Reaction R08575 (tal), as in step 7 of module M00004.
10) From the product of step 8: Sedoheptulose 1,7-bisphosphate <=> Sedoheptulose 7-phosphate. Reaction R01845.
11) Sedoheptulose 7-phosphate + D-Glyceraldehyde 3-phosphate <=> D-Ribose 5-phosphate + D-Xylulose 5-phosphate. Reaction R01641 (GKZ92_12195), as in step 6 of module M00004.
12) D-Ribose 5-phosphate <=> D-Ribulose 5-phosphate. Reaction R01056 (GKZ92_13965), as in step 5 of module M00004.
13) From the product of step 11: D-Xylulose 5-phosphate <=> D-Ribulose 5-phosphate. Reaction R01529 (rpe), as in step 4 of module M00004.
14) D-Ribulose 5-phosphate <=> D-Ribulose 1,5-bisphosphate. Reaction R01523.

Reductive citrate cycle (Arnon-Buchanan cycle) (module M00173, partly present)
1) Acetyl-CoA <=> Pyruvate. Reaction R01196 or R10866.
2) Pyruvate <=> Phosphoenolpyruvate. ATP + Pyruvate + H2O <=> AMP + Phosphoenolpyruvate + Orthophosphate (R00199, EC 2.7.9.2). Catalysed by pyruvate, water dikinase: ppsA (GKZ92_05220).
3) Phosphoenolpyruvate <=> Oxaloacetate. Reaction R00345 (GKZ92_12225), as in step 1 of module M00168.
* Alternative to steps 2-3: Pyruvate <=> Oxaloacetate. ATP + Pyruvate + HCO3- <=> ADP + Orthophosphate + Oxaloacetate (R00344, EC 6.4.1.1). Catalysed by pyruvate carboxylase: GKZ92_08475.
4) Oxaloacetate <=> (S)-Malate. Reaction R00342 (GKZ92_10370), as in step 2 of module M00168.
5) (S)-Malate <=> Fumarate. (S)-Malate <=> Fumarate + H2O (R01082, EC 4.2.1.2). Catalysed by fumarate hydratase, class I: GKZ92_07820; fumarate hydratase, class II: GKZ92_07815.
6) Fumarate <=> Succinate. Quinone + Succinate <=> Hydroquinone + Fumarate (R02164, EC 1.3.5.1). Catalysed by succinate dehydrogenase flavoprotein subunit: GKZ92_08290, GKZ92_09695; succinate dehydrogenase iron-sulfur subunit: sdhB (GKZ92_08285), GKZ92_09700; succinate dehydrogenase cytochrome b subunit: sdhC (GKZ92_08300).
7) Succinate <=> Succinyl-CoA. ATP + Succinate + CoA <=> ADP + Orthophosphate + Succinyl-CoA (R00405, EC 6.2.1.5). Catalysed by succinyl-CoA synthetase alpha subunit: sucD (GKZ92_06490); succinyl-CoA synthetase beta subunit: sucC (GKZ92_06485).
8) Succinyl-CoA <=> 2-Oxoglutarate. Reaction R01197.
9) 2-Oxoglutarate <=> Isocitrate. Isocitrate + NADP+ <=> 2-Oxoglutarate + CO2 + NADPH + H+ (R00267, EC 1.1.1.42). Catalysed by isocitrate dehydrogenase: GKZ92_19540.
10) Isocitrate <=> cis-Aconitate. Isocitrate <=> cis-Aconitate + H2O (R01900, EC 4.2.1.3). Catalysed by aconitate hydratase A / 2-methylisocitrate dehydratase: acnA (GKZ92_12065).
11) cis-Aconitate <=> Citrate. Citrate <=> cis-Aconitate + H2O (R01325, EC 4.2.1.3). Catalysed by aconitate hydratase A / 2-methylisocitrate dehydratase: acnA.
12) Citrate <=> (3S)-Citryl-CoA. Reaction R01322.
13) (3S)-Citryl-CoA <=> Oxaloacetate + Acetyl-CoA. Reaction R00354.

Phenylacetate degradation, phenylaxetate => acetyl-CoA/succinyl-CoA (module M00878, partly present)
1) Phenylacetic acid <=> Phenylacetyl-CoA. ATP + Phenylacetic acid + CoA <=> AMP + Diphosphate + Phenylacetyl-CoA (R02539, EC 6.2.1.30). Catalysed by phenylacetate-CoA ligase: paaF (GKZ92_03120).
2) Phenylacetyl-CoA <=> 2-(1,2-Epoxy-1,2-dihydrophenyl)acetyl-CoA. Phenylacetyl-CoA + Oxygen + NADPH + H+ <=> 2-(1,2-Epoxy-1,2-dihydrophenyl)acetyl-CoA + H2O + NADP+ (R09838, EC 1.14.13.149). Catalysed by ring-1,2-phenylacetyl-CoA epoxidase subunit PaaA: paaA (GKZ92_03095); ring-1,2-phenylacetyl-CoA epoxidase subunit PaaC: paaC (GKZ92_03105); ring-1,2-phenylacetyl-CoA epoxidase subunit PaaD: paaJ (GKZ92_03110); ring-1,2-phenylacetyl-CoA epoxidase subunit PaaE: paaK (GKZ92_03115).
3) 2-(1,2-Epoxy-1,2-dihydrophenyl)acetyl-CoA <=> 2-Oxepin-2(3H)-ylideneacetyl-CoA (R09837, EC 5.3.3.18). Catalysed by 2-(1,2-epoxy-1,2-dihydrophenyl)acetyl-CoA isomerase: GKZ92_03090, GKZ92_15610.
4) 2-Oxepin-2(3H)-ylideneacetyl-CoA <=> 3-Oxo-5,6-dehydrosuberyl-CoA semialdehyde. 2-Oxepin-2(3H)-ylideneacetyl-CoA + H2O <=> 3-Oxo-5,6-dehydrosuberyl-CoA semialdehyde (R09836, EC 3.3.2.12). Catalysed by oxepin-CoA hydrolase / 3-oxo-5,6-dehydrosuberyl-CoA semialdehyde dehydrogenase: paaZ (GKZ92_03070).
5) 3-Oxo-5,6-dehydrosuberyl-CoA semialdehyde <=> 3-Oxo-5,6-dehydrosuberyl-CoA. 3-Oxo-5,6-dehydrosuberyl-CoA semialdehyde + NADP+ + H2O <=> 3-Oxo-5,6-dehydrosuberyl-CoA + NADPH + H+ (R09820, EC 1.2.1.91). Catalysed by oxepin-CoA hydrolase / 3-oxo-5,6-dehydrosuberyl-CoA semialdehyde dehydrogenase: paaZ.
6) 3-Oxo-5,6-dehydrosuberyl-CoA <=> 5-Carboxy-2-pentenoyl-CoA. 3-Oxo-5,6-dehydrosuberyl-CoA + CoA <=> 5-Carboxy-2-pentenoyl-CoA + Acetyl-CoA (R09839, EC 2.3.1.223). Catalysed by 2-(1,2-epoxy-1,2-dihydrophenyl)acetyl-CoA isomerase: GKZ92_03090, GKZ92_15610.
7) 5-Carboxy-2-pentenoyl-CoA <=> (3S)-3-Hydroxyadipyl-CoA. 5-Carboxy-2-pentenoyl-CoA + H2O <=> (3S)-3-Hydroxyadipyl-CoA (R06942, EC 4.2.1.17). Catalysed by enoyl-CoA hydratase: GKZ92_03910, GKZ92_15935, GKZ92_19875; 3-hydroxyacyl-CoA dehydrogenase / enoyl-CoA hydratase / 3-hydroxybutyryl-CoA epimerase: GKZ92_21280.
8) (3S)-3-Hydroxyadipyl-CoA <=> 3-Oxoadipyl-CoA. (3S)-3-Hydroxyadipyl-CoA + NAD+ <=> 3-Oxoadipyl-CoA + NADH + H+ (R06941, EC 1.1.1.157, 1.1.1.35). Catalysed by 3-hydroxybutyryl-CoA dehydrogenase: GKZ92_03085, GKZ92_03315, GKZ92_19500; 3-hydroxyacyl-CoA dehydrogenase / enoyl-CoA hydratase / 3-hydroxybutyryl-CoA epimerase: GKZ92_21280.
9) 3-Oxoadipyl-CoA <=> Succinyl-CoA. Succinyl-CoA + Acetyl-CoA <=> CoA + 3-Oxoadipyl-CoA (R00829, EC 2.3.1.16). Catalysed by acetyl-CoA acyltransferase: GKZ92_05800, GKZ92_07160, GKZ92_10735, GKZ92_15250, GKZ92_20355.

F420 biosynthesis, archaea (module M00378, partly present)
1) 5-Amino-6-(1-D-ribitylamino)uracil <=> 5-Amino-5-(4-hydroxybenzyl)-6-(D-ribitylimino)-5,6-dihydrouracil. 5-Amino-6-(1-D-ribitylamino)uracil + L-Tyrosine + S-Adenosyl-L-methionine <=> 5-Amino-5-(4-hydroxybenzyl)-6-(D-ribitylimino)-5,6-dihydrouracil + Iminoglycine + L-Methionine + 5'-Deoxyadenosine (R12161, EC 2.5.1.147). Catalysed by FO synthase: cofG (GKZ92_16225), GKZ92_16235.
2) 5-Amino-5-(4-hydroxybenzyl)-6-(D-ribitylimino)-5,6-dihydrouracil <=> 7,8-Didemethyl-8-hydroxy-5-deazariboflavin. 5-Amino-5-(4-hydroxybenzyl)-6-(D-ribitylimino)-5,6-dihydrouracil + S-Adenosyl-L-methionine <=> 7,8-Didemethyl-8-hydroxy-5-deazariboflavin + Ammonia + L-Methionine + 5'-Deoxyadenosine (R12162, EC 4.3.1.32). Catalysed by FO synthase: cofG, GKZ92_16235.
3) New starting compound: (2S)-2-Phospholactate <=> (2S)-Lactyl-2-diphospho-5'-guanosine. (2S)-2-Phospholactate + GTP <=> (2S)-Lactyl-2-diphospho-5'-guanosine + Diphosphate (R09397, EC 2.7.7.68). Catalysed by 2-phospho-L-lactate/phosphoenolpyruvate guanylyltransferase: cofC (GKZ92_15650).
4) (2S)-Lactyl-2-diphospho-5'-guanosine + 7,8-Didemethyl-8-hydroxy-5-deazariboflavin <=> Coenzyme F420-0. 7,8-Didemethyl-8-hydroxy-5-deazariboflavin + (2S)-Lactyl-2-diphospho-5'-guanosine <=> Coenzyme F420-0 + GMP (R09398, EC 2.7.8.28). Catalysed by LPPG:FO 2-phospho-L-lactate transferase: GKZ92_16070.
5) Coenzyme F420-0 <=> Coenzyme F420-1. Coenzyme F420-0 + GTP + L-Glutamate <=> Coenzyme F420-1 + GDP + Orthophosphate (R09399, EC 6.3.2.31). Catalysed by dehydro coenzyme F420 reductase / coenzyme F420-0:L-glutamate ligase / coenzyme F420-1:gamma-L-glutamate ligase: GKZ92_16075.
6) Coenzyme F420-1 <=> Coenzyme F420. Coenzyme F420-1 + GTP + L-Glutamate <=> Coenzyme F420 + GDP + Orthophosphate (R09400, EC 6.3.2.34). Catalysed by dehydro coenzyme F420 reductase / coenzyme F420-0:L-glutamate ligase / coenzyme F420-1:gamma-L-glutamate ligase: GKZ92_16075.

Methylcitrate cycle (module M00982, partly present)
1) Oxaloacetate + Propanoyl-CoA <=> 2-Methylcitrate. Reaction R00931.
2) 2-Methylcitrate <=> 2-Methyl-trans-aconitate. Reaction R11263.
3) 2-Methyl-trans-aconitate <=> (Z)-But-2-ene-1,2,3-tricarboxylate. Reaction R11264.
4) (Z)-But-2-ene-1,2,3-tricarboxylate <=> (2S,3R)-3-Hydroxybutane-1,2,3-tricarboxylate. (2S,3R)-3-Hydroxybutane-1,2,3-tricarboxylate <=> (Z)-But-2-ene-1,2,3-tricarboxylate + H2O (R04425, EC 4.2.1.99). Catalysed by aconitate hydratase A / 2-methylisocitrate dehydratase: acnA.
5) (2S,3R)-3-Hydroxybutane-1,2,3-tricarboxylate <=> Succinate. (2S,3R)-3-Hydroxybutane-1,2,3-tricarboxylate <=> Pyruvate + Succinate (R00409, EC 4.1.3.30). Catalysed by isocitrate/methylisocitrate lyase: aceA (GKZ92_03310).
6) Succinate <=> Fumarate. Reaction R02164 (GKZ92_08290, GKZ92_09695, sdhB, GKZ92_09700, sdhC), as in step 6 of module M00173.
7) Fumarate <=> (S)-Malate. Reaction R01082 (GKZ92_07820, GKZ92_07815), as in step 5 of module M00173.
8) (S)-Malate <=> Oxaloacetate. Reaction R00342 (GKZ92_10370), as in step 2 of module M00168. Alternatively: (S)-Malate + Quinone <=> Oxaloacetate + Hydroquinone (R00361, EC 1.1.5.4). Catalysed by malate dehydrogenase (quinone): mqo (GKZ92_13485).

Benzoate degradation, benzoate => catechol / methylbenzoate => methylcatechol (module M00551, partly present)
1) Benzoate <=> (1R,6S)-1,6-Dihydroxycyclohexa-2,4-diene-1-carboxylate. Benzoate + NADH + H+ + Oxygen <=> (1R,6S)-1,6-Dihydroxycyclohexa-2,4-diene-1-carboxylate + NAD+ (R05621, EC 1.14.12.10). Catalysed by benzoate/toluate 1,2-dioxygenase subunit alpha: benA (GKZ92_19830); benzoate/toluate 1,2-dioxygenase subunit beta: benB (GKZ92_19835); benzoate/toluate 1,2-dioxygenase reductase component: GKZ92_19840.
2) (1R,6S)-1,6-Dihydroxycyclohexa-2,4-diene-1-carboxylate <=> Catechol. Reaction R00813.
3) New starting compound: Toluate <=> cis-1,2-Dihydroxy-4-methylcyclohexa-3,5-diene-1-carboxylate. Toluate + Oxygen + NADH + H+ <=> cis-1,2-Dihydroxy-4-methylcyclohexa-3,5-diene-1-carboxylate + NAD+ (R05290, EC 1.14.12.-). Catalysed by benzoate/toluate 1,2-dioxygenase subunit alpha: benA; benzoate/toluate 1,2-dioxygenase subunit beta: benB; benzoate/toluate 1,2-dioxygenase reductase component: GKZ92_19840.
4) cis-1,2-Dihydroxy-4-methylcyclohexa-3,5-diene-1-carboxylate <=> 4-Methylcatechol. Reaction R05292.
5) New starting compound: o-Toluate <=> 1,2-Dihydroxy-6-methylcyclohexa-3,5-dienecarboxylate. o-Toluate + Oxygen + NADH + H+ <=> 1,2-Dihydroxy-6-methylcyclohexa-3,5-dienecarboxylate + NAD+ (R05428, EC 1.14.12.-). Catalysed by benzoate/toluate 1,2-dioxygenase subunit alpha: benA; benzoate/toluate 1,2-dioxygenase subunit beta: benB; benzoate/toluate 1,2-dioxygenase reductase component: GKZ92_19840.
6) 1,2-Dihydroxy-6-methylcyclohexa-3,5-dienecarboxylate <=> 2,3-Dihydroxytoluene. Reaction R05314.
7) New starting compound: m-Methylbenzoate <=> 1,6-Dihydroxy-5-methylcyclohexa-2,4-dienecarboxylate. m-Methylbenzoate + NADH + Oxygen + H+ <=> 1,6-Dihydroxy-5-methylcyclohexa-2,4-dienecarboxylate + NAD+ (R05665, EC 1.14.12.-). Catalysed by benzoate/toluate 1,2-dioxygenase subunit alpha: benA; benzoate/toluate 1,2-dioxygenase subunit beta: benB; benzoate/toluate 1,2-dioxygenase reductase component: GKZ92_19840.
8) 1,6-Dihydroxy-5-methylcyclohexa-2,4-dienecarboxylate <=> 2,3-Dihydroxytoluene. Reaction R05309.

Catechol ortho-cleavage, catechol => 3-oxoadipate (module M00568, partly present)
1) Catechol <=> cis,cis-Muconate. Catechol + Oxygen <=> cis,cis-Muconate (R00817, EC 1.13.11.1). Catalysed by catechol 1,2-dioxygenase: catA (GKZ92_07265), catA (GKZ92_19815).
2) cis,cis-Muconate <=> (S)-5-Oxo-2,5-dihydrofuran-2-acetate. Reaction R06989.
3) (S)-5-Oxo-2,5-dihydrofuran-2-acetate <=> 2-Oxo-2,3-dihydrofuran-5-acetate (R06990, EC 5.3.3.4). Catalysed by muconolactone D-isomerase: catC (GKZ92_19810).
4) 2-Oxo-2,3-dihydrofuran-5-acetate <=> 3-Oxoadipate. 2-Oxo-2,3-dihydrofuran-5-acetate + H2O <=> 3-Oxoadipate (R02991, EC 3.1.1.24). Catalysed by 3-oxoadipate enol-lactonase: GKZ92_15115, GKZ92_15140, pcaD (GKZ92_19860).

Assimilatory nitrate reduction, nitrate => ammonia (module M00531, partly present)
1) Nitrate <=> Nitrite. Reaction R00791 or R00794 or R00796 or R00798.
2) Nitrite <=> Ammonia. Ammonia + 3 NAD+ + 2 H2O <=> Nitrite + 3 NADH + 3 H+ (R00787, EC 1.7.1.15, 1.7.1.4). Catalysed by nitrite reductase (NADH) large subunit: nirB (GKZ92_17160); nitrite reductase (NADH) small subunit: GKZ92_17155; nitrite reductase [NAD(P)H] small subunit: GKZ92_06755; nitrite reductase [NAD(P)H] large subunit: GKZ92_06750. Alternatively: Ammonia + 3 NADP+ + 2 H2O <=> Nitrite + 3 NADPH + 3 H+ (R00789, EC 1.7.1.4). Catalysed by nitrite reductase [NAD(P)H] small subunit: GKZ92_06755; nitrite reductase [NAD(P)H] large subunit: GKZ92_06750.

Further reactions
* Acetyl-CoA <=> Malonyl-CoA. ATP + Acetyl-CoA + HCO3- <=> ADP + Orthophosphate + Malonyl-CoA (R00742, EC 6.4.1.2). Catalysed by acetyl-CoA carboxylase biotin carboxyl carrier protein: GKZ92_17240; acetyl-CoA/propionyl-CoA/long-chain acyl-CoA carboxylase, biotin carboxylase, biotin carboxyl carrier protein: GKZ92_08580; acetyl-CoA/propionyl-CoA carboxylase carboxyl transferase subunit: GKZ92_14980.
* 3-Hydroxypropionyl-CoA <=> Propenoyl-CoA. 3-Hydroxypropionyl-CoA <=> Propenoyl-CoA + H2O (R03045, EC 4.2.1.17). Catalysed by enoyl-CoA hydratase: GKZ92_03910, GKZ92_15935, GKZ92_19875; 3-hydroxyacyl-CoA dehydrogenase / enoyl-CoA hydratase / 3-hydroxybutyryl-CoA epimerase: GKZ92_21280.
* Propanoyl-CoA <=> (S)-Methylmalonyl-CoA. ATP + Propanoyl-CoA + HCO3- <=> ADP + Orthophosphate + (S)-Methylmalonyl-CoA (R01859, EC 6.4.1.3). Catalysed by acetyl-CoA/propionyl-CoA/long-chain acyl-CoA carboxylase, biotin carboxylase, biotin carboxyl carrier protein: GKZ92_08580; acetyl-CoA/propionyl-CoA carboxylase carboxyl transferase subunit: GKZ92_14980; propionyl-CoA/long-chain acyl-CoA carboxylase carboxyl transferase subunit: GKZ92_08620; acyl-CoA carboxylase epsilon subunit: GKZ92_08615.
* (S)-Methylmalonyl-CoA <=> (R)-Methylmalonyl-CoA. (R)-Methylmalonyl-CoA <=> (S)-Methylmalonyl-CoA (R02765, EC 5.1.99.1). Catalysed by methylmalonyl-CoA/ethylmalonyl-CoA epimerase: mce (GKZ92_09110).
* (R)-Methylmalonyl-CoA <=> Succinyl-CoA (R00833, EC 5.4.99.2). Catalysed by methylmalonyl-CoA mutase: scpA (GKZ92_11975), GKZ92_11980.
* 2-Methylfumaryl-CoA <=> 3-Methylfumaryl-CoA (R09283, EC 5.4.1.3). Catalysed by 2-methylfumaryl-CoA isomerase: GKZ92_19970.
* Crotonoyl-CoA <=> (S)-3-Hydroxybutanoyl-CoA. (S)-3-Hydroxybutanoyl-CoA <=> Crotonoyl-CoA + H2O (R03026, EC 4.2.1.17). Catalysed by enoyl-CoA hydratase: GKZ92_03910, GKZ92_15935, GKZ92_19875; 3-hydroxyacyl-CoA dehydrogenase / enoyl-CoA hydratase / 3-hydroxybutyryl-CoA epimerase: GKZ92_21280.
* (S)-3-Hydroxybutanoyl-CoA <=> Acetoacetyl-CoA. (S)-3-Hydroxybutanoyl-CoA + NAD+ <=> Acetoacetyl-CoA + NADH + H+ (R01975, EC 1.1.1.35). Catalysed by 3-hydroxyacyl-CoA dehydrogenase / enoyl-CoA hydratase / 3-hydroxybutyryl-CoA epimerase: GKZ92_21280.
* Acetoacetyl-CoA <=> Acetyl-CoA. 2 Acetyl-CoA <=> CoA + Acetoacetyl-CoA (R00238, EC 2.3.1.16, 2.3.1.9). Catalysed by acetyl-CoA C-acetyltransferase: GKZ92_07185, GKZ92_07615, GKZ92_09115, GKZ92_15230, GKZ92_16325, GKZ92_18845, GKZ92_18875, GKZ92_18975, GKZ92_19865, GKZ92_20115, GKZ92_20370, GKZ92_21005, GKZ92_21285; acetyl-CoA acyltransferase: GKZ92_05800, GKZ92_07160, GKZ92_10735, GKZ92_15250, GKZ92_20355.
* 2-Hydroxymuconate <=> gamma-Oxalocrotonate (R03966, EC 5.3.2.6). Catalysed by 4-oxalocrotonate tautomerase: GKZ92_09410.
* 2-Hydroxy-2,4-pentadienoate <=> 4-Hydroxy-2-oxopentanoate. 2-Hydroxy-2,4-pentadienoate + H2O <=> 4-Hydroxy-2-oxopentanoate (R02601, EC 4.2.1.80). Catalysed by 2-keto-4-pentenoate hydratase: GKZ92_03915, GKZ92_16340.
* 4-Hydroxy-2-oxopentanoate <=> Pyruvate + Acetaldehyde. Acetaldehyde + Pyruvate <=> 4-Hydroxy-2-oxopentanoate (R00750, EC 4.1.3.39). Catalysed by 4-hydroxy 2-oxovalerate aldolase: dmpG (GKZ92_03925), dmpG (GKZ92_16330).
* Acetaldehyde <=> Acetyl-CoA. Acetaldehyde + CoA + NAD+ <=> Acetyl-CoA + NADH + H+ (R00228, EC 1.2.1.10). Catalysed by acetaldehyde dehydrogenase / alcohol dehydrogenase: adhE (GKZ92_12655); acetaldehyde dehydrogenase: GKZ92_03920, GKZ92_16335.
